One subsystem of SRR22360817_bin.27 (ParkinsonLab/Chicken_microbiome), a genome-scale metabolic model of an organism or community that the file does not name: 3 reactions and 2 genes.

1. L-Leucine:2-oxoglutarate aminotransferase, EC 2.6.1.42
   2-Oxoglutarate + L-Leucine ⇌ L-Glutamate + 4MOP  (cytosol)
   Genes: k141_160376_8222_7167 or k141_212465_1101_13

2. L-Valine:2-oxoglutarate aminotransferase, EC 2.6.1.42
   2-Oxoglutarate + L-Valine ⇌ L-Glutamate + 3-Methyl-2-oxobutanoate  (cytosol)
   Genes: k141_160376_8222_7167 or k141_212465_1101_13

3. L-Isoleucine:2-oxoglutarate aminotransferase, EC 2.6.1.42
   2-Oxoglutarate + L-Isoleucine ⇌ L-Glutamate + 3MOP  (cytosol)
   Genes: k141_160376_8222_7167 or k141_212465_1101_13

Subsystem: L-valine degradation I